One subsystem of AGORA2 Paenibacillus sp HW567, a genome-scale metabolic model of Paenibacillus sp HW567, version 2.01: 5 reactions and 12 genes.
Reactions are grouped by the subsystem they have in other AGORA2 strains.

- 3 Oxidized ferredoxin + 3 H2O + Hydrogen sulfide <-> 3 Reduced ferredoxin + 2 H+ + Sulfite in the cytoplasm. Sulfite reductase (ferredoxin) (EC 1.8.7.1), encoded by B212_RS0130250.
- AMP + FAD + 2 H+ + Sulfite <-> 5-adenylyl sulfate(2-) + FADH2 in the cytoplasm. AMP,sulfite:(FAD) oxidoreductase (EC 1.8.99.2), encoded by unknown gene and B212_RS0103660.
- 3 H2O + Hydrogen sulfide + 3 NADP+ <-> 5 H+ + 3 NADPH + Sulfite in the cytoplasm. sulfite reductase (NADPH2) (EC 1.8.2.2), encoded by B212_RS0108325 and B212_RS0108330.
- H2O + Phosphoadenosine phosphosulfate + Reduced thioredoxin -> AMP + 2 H+ + phosphate + Sulfite + Oxidized thioredoxin in the cytoplasm. AMP,sulfite:thioredoxin-disulfide oxidoreductase(adenosine-5-phosphosulfate-forming) (EC 1.8.4.10), encoded by B212_RS0100355 and B212_RS0100355.
- H+ + NADPH + Oxidized thioredoxin <-> NADP+ + Reduced thioredoxin in the cytoplasm. Thioredoxin reductase (EC 1.8.1.9), encoded by B212_RS0100880 or B212_RS0102355 or B212_RS0126835 or B212_RS0113120 or B212_RS0124195 or B212_RS0107105 or B212_RS0110425.

Genes: B212_RS0103660, B212_RS0130250, B212_RS0100355, B212_RS0108325, B212_RS0108330, B212_RS0100880, B212_RS0102355, B212_RS0126835, B212_RS0113120, B212_RS0124195, B212_RS0107105, B212_RS0110425

Subsystem: Sulfur metabolism